Biosynthesis of cofactors - Endosymbiont of Pachyrhynchus infernalis
KEGG pathway eop01240
Organism: Endosymbiont of Pachyrhynchus infernalis (Prokaryotes > Bacteria > other Gammaproteobacteria > Nardonella)
The steps and any description are KEGG's general ones. This genome's genes are matched to them by orthology.
Only part of this genome's gene assignments is listed here.
Class: Pathway map

[Reactions]
L-Glutamate => L-Glutamyl-tRNA(Glu). tRNA(Glu) + L-Glutamate + ATP <=> L-Glutamyl-tRNA(Glu) + Diphosphate + AMP (R05578, EC 6.1.1.17). Catalysed by glutamyl-tRNA synthetase: gltX (NARPIN1_01750).
AMP => ADP. ATP + AMP <=> 2 ADP (R00127, EC 2.7.4.3). Catalysed by adenylate kinase: adk (NARPIN1_02040).
